KBase model GCF_000208385.1: Galactose metabolism
Organism: Parasphaerochaeta coccoides DSM 17374
7 reactions and 7 genes.
The model file names no subsystems; reactions are grouped by the subsystem or pathway that their identifiers have in BiGG, VMH, KEGG or MetaCyc, so a group may be only a fragment of its pathway.

1. UDPglucose 4-epimerase, EC 5.1.3.2
   UDP-glucose <=> UDP-galactose  (cytosol)
   Genes: SPICO_RS04935

2. a-galactosidase (stachyose), EC 3.2.1.22
   H2O + Stachyose => Galactose + Melitose  (cytosol)
   Genes: SPICO_RS05475 and SPICO_RS06175 and SPICO_RS03950

3. melibiose galactohydrolase, EC 3.2.1.22
   H2O + Melibiose <=> D-Glucose + Galactose  (cytosol)
   Genes: SPICO_RS06175 and SPICO_RS05475 and SPICO_RS03950

4. ATP:D-galactose 1-phosphotransferase, EC 2.7.1.6
   ATP + Galactose <=> ADP + H+ + D-Galactose 1-phosphate  (cytosol)
   Genes: SPICO_RS02170 and SPICO_RS06315

5. Raffinose galactohydrolase, EC 3.2.1.22
   H2O + Melitose => Sucrose + Galactose  (cytosol)
   Genes: SPICO_RS06175 and SPICO_RS05475 and SPICO_RS03950

6. sucrose glucohydrolase, EC 3.2.1.10, 3.2.1.20, 3.2.1.48
   H2O + Sucrose => D-Glucose + D-Fructose  (cytosol)
   Genes: SPICO_RS03945

7. rxn03838, EC 3.2.1.22
   H2O + Manninotriose => Galactose + Melibiose  (cytosol)
   Genes: SPICO_RS06175 and SPICO_RS05475 and SPICO_RS03950